Alanine, aspartate and glutamate metabolism in Rickettsia typhi str. B9991CWPP
Subsystem of Path2Models BMID000000141485, a genome-scale metabolic model of Rickettsia typhi str. B9991CWPP. It holds 8 reactions and 3 genes.
The model assigns no subsystems; reactions are grouped by the KEGG pathway of their KEGG reaction, so a group may be only a fragment of its pathway. Arrows are two-way because the pipeline did not curate directions.

reaction | equation | compartment | EC | gene rule | PMID
MNXR32767_i: L-Glutamate:ammonia ligase (ADP-forming) | H(+) + L-glutamine zwitterion + ADP + phosphate ⇌ NH4(+) + ATP + L-glutamate | intracellular | 6.3.1.2 | RTB9991CWPP_02355 | -
MNXR32641_i: L-Aspartate:2-oxoglutarate aminotransferase | oxaloacetate + L-glutamate ⇌ 2-oxoglutarate + L-aspartate(1-) | intracellular | 2.6.1.1 | RTB9991CWPP_00215 | -
MNXR32818_i: L-glutamate:NAD+ oxidoreductase (deaminating) | H2O + NAD(+) + L-glutamate ⇌ H(+) + NADH(2-) + NH4(+) + 2-oxoglutarate | intracellular | 1.4.1.2, 1.4.1.3, 1.4.1.4 | RTB9991CWPP_03580 or RTB9991CWPP_00215 | -
MNXR31608_i: L-glutamate:NAD+ oxidoreductase (transaminating) | H(+) + NADH(2-) + 2-oxoglutarate + L-glutamine zwitterion ⇌ NAD(+) + 2 L-glutamate | intracellular | 1.4.1.14 | RTB9991CWPP_00215 or RTB9991CWPP_03580 | -
MNXR32746_i: L-Glutamine amidohydrolase | H2O + L-glutamine zwitterion ⇌ NH4(+) + L-glutamate | intracellular | 1.4.1.13, 1.4.7.1, 3.5.1.2, 3.5.1.38, 4.3.3.6, 6.3.5.4, 6.3.5.5 | RTB9991CWPP_02355 | -
MNXR31609_i: L-Glutamate:NADP+ oxidoreductase (transaminating) | H(+) + 2-oxoglutarate + L-glutamine zwitterion + NADPH ⇌ NADP(+) + 2 L-glutamate | intracellular | 1.4.1.13 | RTB9991CWPP_00215 or RTB9991CWPP_03580 | -
MNXR33333_i: L-Glutamate:NADP+ oxidoreductase (deaminating) | H2O + NADP(+) + L-glutamate ⇌ H(+) + NH4(+) + 2-oxoglutarate + NADPH | intracellular | 1.4.1.13, 1.4.1.2, 1.4.1.3, 1.4.1.4 | RTB9991CWPP_00215 or RTB9991CWPP_03580 | -
MNXR32635_i: L-Alanine:2-oxoglutarate aminotransferase | pyruvate + L-glutamate ⇌ 2-oxoglutarate + L-alanine zwitterion | intracellular | 2.6.1.2 | RTB9991CWPP_00215 | -